Citrobacter_portucalensis_Metacyc (JunGeng/Microbiota-D3): adenine and adenosine salvage III
Organism: Citrobacter portucalensis
4 reactions and 7 genes.

- adenosine + phosphate <-> adenine + alpha-D-ribose-1-phosphate in the system. adenosine phosphorylase (EC 2.4.2.1), encoded by deoD [WP_000224864.1] or ppnP [WP_003021477.1] or WP_032942921.1.
- inosine + phosphate <-> hypoxanthine + alpha-D-ribose-1-phosphate in the system. inosine phosphorylase (EC 2.4.2.1), encoded by deoD [WP_000224864.1] or ppnP [WP_003021477.1] or WP_032942921.1 or WP_079935167.1. PMID 11337031.
- hypoxanthine + 5-phospho-alpha-D-ribose 1-diphosphate -> IMP + diphosphate in the system. hypoxanthine phosphoribosyltransferase (EC 2.4.2.8), encoded by hpt [WP_003018658.1] or gpt [WP_003031380.1].
- adenosine + H+ + H2O -> ammonium + inosine in the system. adenosine deaminase (EC 3.5.4.4), encoded by WP_079934112.1.

Genes: deoD, ppnP, WP_032942921.1, WP_079935167.1, hpt, gpt, WP_079934112.1